One subsystem of Bordetella_SEED_model (YongNie-PKU/GSMM-models), a genome-scale metabolic model of an organism or community that the file does not name: 6 reactions and 1 gene.
The model file names no subsystems; reactions are grouped by the subsystem or pathway that their identifiers have in BiGG, VMH, KEGG or MetaCyc, so a group may be only a fragment of its pathway.

- 4-Coumaroyl-CoA + Pelargonin <-> CoA + Pelargonidin 3-O-beta-D-glucoside 5-O-(6-coumaroyl-beta-D-glucoside) in the cytosol_0. hydroxycinnamoyl CoA anthocyanidin 3 5 diglucoside 5 O glucoside 6 O hydroxycinnamoyltransferase (EC 2.3.1.153), encoded by ASC64447.1.
- Caffeoyl-CoA + Cyanin <-> CoA + Cyanidin 3-glucoside 5-caffeoylglucoside in the cytosol_0. hydroxycinnamoyl CoA anthocyanidin 3 5 diglucoside 5 O glucoside 6 O hydroxycinnamoyltransferase (EC 2.3.1.153), encoded by ASC64447.1.
- Caffeoyl-CoA + Delphin <-> CoA + Delphinidin 3-glucoside 5-caffoyl-glucoside in the cytosol_0. hydroxycinnamoyl CoA anthocyanidin 3 5 diglucoside 5 O glucoside 6 O hydroxycinnamoyltransferase (EC 2.3.1.153), encoded by ASC64447.1.
- 4-Coumaroyl-CoA + Delphin <-> CoA + Delphinidin 3-O-beta-D-glucoside 5-O-(6-coumaroyl-beta-D-glucoside) in the cytosol_0. hydroxycinnamoyl CoA anthocyanidin 3 5 diglucoside 5 O glucoside 6 O hydroxycinnamoyltransferase (EC 2.3.1.153), encoded by ASC64447.1.
- Caffeoyl-CoA + Pelargonin <-> CoA + Pelargonidin 3-glucoside 5-caffeoylglucoside in the cytosol_0. hydroxycinnamoyl CoA anthocyanidin 3 5 diglucoside 5 O glucoside 6 O hydroxycinnamoyltransferase (EC 2.3.1.153), encoded by ASC64447.1.
- 4-Coumaroyl-CoA + Cyanin <-> CoA + Cyanidin 3-O-beta-D-glucoside 5-O-(6-coumaroyl-beta-D-glucoside) in the cytosol_0. hydroxycinnamoyl CoA anthocyanidin 3 5 diglucoside 5 O glucoside 6 O hydroxycinnamoyltransferase (EC 2.3.1.153), encoded by ASC64447.1.

Subsystem: Anthocyanin biosynthesis